One subsystem of 119857.297 (emmamglass/PATHGENN), a genome-scale metabolic model of Francisella tularensis subsp. holarctica: 57 reactions and 40 genes.
The model file names no subsystems; reactions are grouped by the subsystem or pathway that their identifiers have in BiGG, VMH, KEGG or MetaCyc, so a group may be only a fragment of its pathway.
The model names genes by KEGG entries, such as bdc:DOE51_10590. These are probably homologs, not this organism's own genes.

1. P1,P4-Bis(5'-Uridyl)-Tetraphosphate Uridylohydrolase, EC 3.6.1.17
   UppppU + H2O => UTP + UMP + H+  (cytosol)
   Genes: bdc:DOE51_10590

2. CTP aminohydrolase, EC 3.5.4.13
   H2O + CTP + H+ <=> NH3 + UTP  (cytosol)
   Genes: ftu:FTT_0993c

3. ATP:UDP phosphotransferase, EC 2.7.4.6
   ATP + UDP <=> ADP + UTP  (cytosol)
   Genes: ftl:FTL_1310

4. UTP:cytidine 5'-phosphotransferase, EC 2.7.1.48
   UTP + Cytidine <=> UDP + CMP + H+  (cytosol)
   Genes: ftu:FTT_0702 or dva:DAD186_15460

5. UTP:uridine 5'-phosphotransferase, EC 2.7.1.48
   UTP + Uridine <=> UDP + H+ + UMP  (cytosol)
   Genes: ftu:FTT_0702 or dva:DAD186_15460

6. Ump Kinase, EC 2.7.4.14, 2.7.4.22, 2.7.4.4
   ATP + H+ + UMP <=> ADP + UDP  (cytosol)
   Genes: ftl:FTL_0226 or ftl:FTL_1017

7. ITP:uridine 5'-phosphotransferase, EC 2.7.1.48
   Uridine + ITP <=> H+ + IDP + UMP  (cytosol)
   Genes: ftu:FTT_0702 or dva:DAD186_15460

8. ITP:cytidine 5'-phosphotransferase, EC 2.7.1.48
   ITP + Cytidine <=> CMP + H+ + IDP  (cytosol)
   Genes: ftu:FTT_0702 or dva:DAD186_15460

9. dUTP:uridine 5'-phosphotransferase, EC 2.7.1.48
   Uridine + dUTP <=> H+ + UMP + dUDP  (cytosol)
   Genes: ftu:FTT_0702 or dva:DAD186_15460

10. dGTP:uridine 5'-phosphotransferase, EC 2.7.1.48
   dGTP + Uridine <=> H+ + UMP + dGDP  (cytosol)
   Genes: ftu:FTT_0702 or dva:DAD186_15460

11. GTP:uridine 5'-phosphotransferase, EC 2.7.1.48
   GTP + Uridine <=> GDP + H+ + UMP  (cytosol)
   Genes: ftu:FTT_0702 or dva:DAD186_15460

12. dCTP:uridine 5'-phosphotransferase, EC 2.7.1.48
   Uridine + dCTP <=> H+ + UMP + dCDP  (cytosol)
   Genes: ftu:FTT_0702 or dva:DAD186_15460

13. dTTP:uridine 5'-phosphotransferase, EC 2.7.1.48
   Uridine + TTP <=> H+ + UMP + dTDP  (cytosol)
   Genes: ftu:FTT_0702 or dva:DAD186_15460

14. ATP:uridine 5'-phosphotransferase, EC 2.7.1.48
   ATP + Uridine <=> ADP + H+ + UMP  (cytosol)
   Genes: ftu:FTT_0702 or dva:DAD186_15460

15. dATP:uridine 5'-phosphotransferase, EC 2.7.1.48
   dATP + Uridine <=> H+ + UMP + dADP  (cytosol)
   Genes: ftu:FTT_0702 or dva:DAD186_15460

16. dATP:cytidine 5'-phosphotransferase, EC 2.7.1.48
   dATP + Cytidine <=> CMP + H+ + dADP  (cytosol)
   Genes: ftu:FTT_0702 or dva:DAD186_15460

17. Dtdp Phosphotransferase, EC 2.7.4.6
   dTDP + ATP <=> TTP + ADP  (cytosol)
   Genes: ftl:FTL_1310

18. dTTP:cytidine 5'-phosphotransferase, EC 2.7.1.48
   TTP + Cytidine <=> CMP + H+ + dTDP  (cytosol)
   Genes: ftu:FTT_0702 or dva:DAD186_15460

19. Thymidylate Kinase, EC 2.7.4.12, 2.7.4.13, 2.7.4.9
   dTMP + ATP + H+ <=> ADP + dTDP  (cytosol)
   Genes: fth:FTH_1601

20. 2'-Deoxycytidine diphosphate:oxidized-thioredoxin 2'-oxidoreductase, EC 1.17.4.1
   CDP + trdrd <=> dCDP + H2O + trdox  (cytosol)
   Genes: ftl:FTL_0986 or wpi:WP0020

21. Dcdp Phosphotransferase, EC 2.7.4.6
   ATP + dCDP <=> ADP + dCTP  (cytosol)
   Genes: ftl:FTL_1310

22. Dctp Deaminase, EC 3.5.4.13
   dCTP + H2O + H+ <=> dUTP + NH3  (cytosol)
   Genes: ftu:FTT_0993c

23. Dutp Pyrophosphatase, EC 3.6.1.19, 3.6.1.23
   H2O + dUTP => dUMP + PPi + 2 H+  (cytosol)
   Genes: cst:CLOST_0588 or ftw:FTW_0367 or ftl:FTL_0230 or pbq:C3V37_07720

24. ATP:dUMP phosphotransferase, EC 2.7.4.4, 2.7.4.9
   ATP + H+ + dUMP <=> ADP + dUDP  (cytosol)
   Genes: fth:FTH_1601

25. 2'-Deoxyuridine 5'-diphosphate:oxidized-thioredoxin, EC 1.17.4.1
   UDP + trdrd <=> dUDP + H2O + trdox  (cytosol)
   Genes: ftl:FTL_0986 or wpi:WP0020

26. Dudp Phosphotransferase, EC 2.7.4.6
   ATP + dUDP <=> ADP + dUTP  (cytosol)
   Genes: ftl:FTL_1310

27. dUTP:cytidine 5'-phosphotransferase, EC 2.7.1.48
   dUTP + Cytidine <=> CMP + H+ + dUDP  (cytosol)
   Genes: ftu:FTT_0702 or dva:DAD186_15460

28. Thioredoxin Reductase (Nadph), EC 1.6.4.5, 1.8.1.9
   trdox + NADPH + H+ <=> trdrd + NADP  (cytosol)
   Genes: cthm:CFE_1006 or ftl:FTL_1571 or haly:HYG82_07210 or mkn:MKAN_27165

29. 5,10-Methylenetetrahydrofolate:dUMP C-methyltransferase, EC 2.1.1.45
   5-10-Methylenetetrahydrofolate + dUMP => dTMP + Dihydrofolate  (cytosol)
   Genes: ftl:FTL_0715

30. ATP:thymidine 5'-phosphotransferase, EC 2.7.1.21
   Thymidine + ATP <=> dTMP + ADP + H+  (cytosol)
   Genes: ftl:FTL_0890

31. ATP:deoxyuridine 5'-phosphotransferase, EC 2.7.1.21
   ATP + Deoxyuridine <=> ADP + H+ + dUMP  (cytosol)
   Genes: ftl:FTL_0890

32. dCTP:cytidine 5'-phosphotransferase, EC 2.7.1.48
   Cytidine + dCTP <=> CMP + H+ + dCDP  (cytosol)
   Genes: ftu:FTT_0702 or dva:DAD186_15460

33. Cytidylate Kinase, EC 2.7.4.14, 2.7.4.25
   dCMP + ATP + H+ <=> ADP + dCDP  (cytosol)
   Genes: ftl:FTL_1017

34. dGTP:cytidine 5'-phosphotransferase, EC 2.7.1.48
   dGTP + Cytidine <=> CMP + H+ + dGDP  (cytosol)
   Genes: ftu:FTT_0702 or dva:DAD186_15460

35. CTP synthase, EC 6.3.4.2
   H2O + ATP + L-Glutamine + UTP => ADP + Phosphate + L-Glutamate + CTP + 2 H+  (cytosol)
   Genes: ftl:FTL_1311 or hhm:BN341_18130

36. ATP:CDP phosphotransferase, EC 2.7.4.6
   ATP + CDP <=> ADP + CTP  (cytosol)
   Genes: ftl:FTL_1310

37. Utp:Ammonia Ligase (Adp-Forming), EC 6.3.4.2
   ATP + NH3 + UTP => ADP + Phosphate + CTP + 2 H+  (cytosol)
   Genes: ftl:FTL_1311 or hhm:BN341_18130

38. (Z)-3-ureidoacrylate-peracid amidohydrolase, EC 3.5.1.-, 3.5.1.110
   (2Z)-3-(carbamoylamino)prop-2-eneperoxoic acid + H2O <=> (2Z)-3-aminoprop-2-eneperoxoic acid + Carbamate + H+  (cytosol)
   Genes: pds:CAY62_05685

39. Ureidoacrylate Amidohydrolase, EC 3.5.1.110
   (2Z)-3-(carbamoylamino)prop-2-enoate + H2O => (2Z)-3-aminoprop-2-enoate + H+ + Carbamate  (cytosol)
   Genes: pds:CAY62_05685

40. 3-Hydroxypropionate:Nadp+ Oxidoreductase, EC 1.1.1.-, 1.1.1.298
   Hydracrylic acid + NADP <=> 3-Oxopropanoate + NADPH + H+  (cytosol)
   Genes: rti:DC20_03130

41. CARBPSYN-RXN, EC 6.3.5.5
   H2O + 2 ATP + L-Glutamine + H2CO3 => Carbamoylphosphate + 2 ADP + Phosphate + L-Glutamate + 2 H+  (cytosol)
   Genes: ftl:FTL_0029 or haxi:HAALTHF_04080n or ftu:FTT_1663 or bpb:bpr_I2540

42. ASPCARBTRANS-RXN, EC 2.1.3.2
   L-Aspartate + Carbamoylphosphate => N-Carbamoyl-L-aspartate + Phosphate + H+  (cytosol)
   Genes: ftl:FTL_0028

43. Dihydroorotase, EC 3.5.2.3
   H+ + N-Carbamoyl-L-aspartate <=> H2O + S-Dihydroorotate  (cytosol)
   Genes: ftl:FTL_0033

44. (S)-Dihydroorotate:Nad+ Oxidoreductase, EC 1.3.1.14, 1.3.3.2
   S-Dihydroorotate + NAD <=> Orotate + NADH + H+  (cytosol)
   Genes: mhaz:BHR79_06370 or mfv:Mfer_1154

45. (S)-dihydroorotate:quinone oxidoreductase, EC 1.3.5.2
   Chinone + S-Dihydroorotate <=> Quinol + Orotate  (cytosol)
   Genes: ftc:DA46_691

46. OPRT, EC 2.4.2.10
   Orotidylic acid + PPi + H+ <=> PRPP + Orotate  (cytosol)
   Genes: ftl:FTL_0507

47. UMP diphosphorylase, EC 2.4.2.9
   Uracil + PRPP => PPi + H+ + UMP  (cytosol)
   Genes: ftl:FTL_1520

48. Atp:2'-Deoxy-5-Hydroxymethylcytidine-5'-Diphosphate Phosphotransferase, EC 2.7.4.6
   2'-Deoxy-5-hydroxymethylcytidine-5'-diphosphate + ATP <=> 2'-Deoxy-5-hydroxymethylcytidine-5'-triphosphate + ADP  (cytosol)
   Genes: ftl:FTL_1310

49. Cytidine-5'-Monophosphate Phosphoribohydrolase, EC 3.2.2.10
   H2O + CMP <=> Cytosine + alpha-D-Ribose 5-phosphate  (cytosol)
   Genes: prr:AT705_21860

50. ATP:cytidine 5'-phosphotransferase, EC 2.7.1.-, 2.7.1.213, 2.7.1.48
   ATP + Cytidine <=> ADP + CMP + H+  (cytosol)
   Genes: ftu:FTT_0702 or dva:DAD186_15460

51. GTP:cytidine 5'-phosphotransferase, EC 2.7.1.-, 2.7.1.48
   GTP + Cytidine <=> GDP + CMP + H+  (cytosol)
   Genes: ftu:FTT_0702 or dva:DAD186_15460

52. ODCase, EC 4.1.1.23
   H+ + Orotidylic acid => CO2 + UMP  (cytosol)
   Genes: ftl:FTL_0045

53. Cytidylate Kinase, EC 2.7.4.14, 2.7.4.25
   ATP + CMP + H+ <=> ADP + CDP  (cytosol)
   Genes: ftl:FTL_1017

54. Deoxycytidine aminohydrolase, EC 3.5.4.14, 3.5.4.5
   Deoxycytidine + H2O + H+ <=> NH3 + Deoxyuridine  (cytosol)
   Genes: ftu:FTT_1327

55. deoxyuridine:orthophosphate 2-deoxy-D-ribosyltransferase, EC 2.4.2.1, 2.4.2.23, 2.4.2.3
   Deoxyuridine + Phosphate <=> Uracil + deoxyribose-1-phosphate  (cytosol)
   Genes: ftw:FTW_1473 or ftu:FTT_1326

56. Uridine:Phosphate Alpha-D-Ribosyltransferase, EC 2.4.2.2, 2.4.2.3
   Phosphate + Uridine <=> Uracil + Ribose 1-phosphate  (cytosol)
   Genes: ftu:FTT_1326

57. Cytidine Deaminase, EC 3.5.4.5
   H2O + H+ + Cytidine <=> NH3 + Uridine  (cytosol)
   Genes: ftu:FTT_1327

Genes: bdc:DOE51_10590, pds:CAY62_05685, cthm:CFE_1006, ftl:FTL_1571, haly:HYG82_07210, mkn:MKAN_27165, ftl:FTL_0226, ftl:FTL_1017, rti:DC20_03130, ftl:FTL_0986, wpi:WP0020, mhaz:BHR79_06370, mfv:Mfer_1154, ftu:FTT_0993c, ftl:FTL_0029, haxi:HAALTHF_04080n, ftu:FTT_1663, bpb:bpr_I2540, cst:CLOST_0588, ftw:FTW_0367, ftl:FTL_0230, pbq:C3V37_07720, ftl:FTL_1310, ftl:FTL_0028, prr:AT705_21860, ftc:DA46_691, ftl:FTL_0507, ftu:FTT_0702, dva:DAD186_15460, ftl:FTL_0045, fth:FTH_1601, ftl:FTL_0715, ftl:FTL_1311, hhm:BN341_18130, ftw:FTW_1473, ftu:FTT_1326, ftl:FTL_0890, ftl:FTL_0033, ftu:FTT_1327, ftl:FTL_1520

Subsystem: Pyrimidine metabolism